Subdoligranulum_variabile_DSM_15176_kbase_refined (hzauzqy/Exogenous-Nutrients): Tyrosine metabolism
Organism: Subdoligranulum variabile DSM 15176
3 reactions and 7 genes.

1. prephenate dehydrogenase, EC 1.3.1.12
   NAD+ + Prephenate -> 3-(4-hydroxyphenyl)pyruvate + CO2 + NADH  (cytosol)
   Genes: Subdoligranulum_variabile_DSM_15176.fna_assembly.RAST.CDS.1390 or Subdoligranulum_variabile_DSM_15176.fna_assembly.RAST.CDS.1391

2. Tyrosine Transaminase, EC 2.6.1.1, 2.6.1.5, 2.6.1.57
   2-Oxoglutarate + L-tyrosine <-> 3-(4-hydroxyphenyl)pyruvate + L-glutamate  (cytosol)
   Genes: Subdoligranulum_variabile_DSM_15176.fna_assembly.RAST.CDS.209 or Subdoligranulum_variabile_DSM_15176.fna_assembly.RAST.CDS.209 or Subdoligranulum_variabile_DSM_15176.fna_assembly.RAST.CDS.1454 or Subdoligranulum_variabile_DSM_15176.fna_assembly.RAST.CDS.2078 or Subdoligranulum_variabile_DSM_15176.fna_assembly.RAST.CDS.2974 or Subdoligranulum_variabile_DSM_15176.fna_assembly.RAST.CDS.209 or Subdoligranulum_variabile_DSM_15176.fna_assembly.RAST.CDS.2696

3. PrephenateNADP+ oxidoreductase(decarboxylating), EC 1.3.1.13
   NADP+ + Prephenate -> 3-(4-hydroxyphenyl)pyruvate + CO2 + NADPH  (cytosol)
   Genes: Subdoligranulum_variabile_DSM_15176.fna_assembly.RAST.CDS.1390